One subsystem of GCA_003697165.2 (dienerlab/2026_strain_course), a genome-scale metabolic model of an organism or community that the file does not name: 3 reactions and 1 gene.

- ATP + D-Fructose => H+ + ADP + D-fructose-6-phosphate in the cytosol. ATP:D-fructose 6-phosphotransferase (EC 2.7.1.1, 2.7.1.2), encoded by CP033092_2_1407.
- ATP + D-Fructose => H+ + ADP + 6-O-phosphonato-beta-D-fructofuranose in the cytosol. ATP:D-fructose 6-phosphotransferase (EC 2.7.1.1, 2.7.1.2), encoded by CP033092_2_1407.
- ATP + FRUCTOSE => H+ + ADP + 6-O-phosphonato-beta-D-fructofuranose in the cytosol. ATP:D-fructose 6-phosphotransferase (EC 2.7.1.1, 2.7.1.2), encoded by CP033092_2_1407.

Subsystem: sucrose degradation I (sucrose phosphotransferase)